histidine synthesis in Arabidopsis thaliana
Subsystem of Arnold2014_fum2_Cntl_Loopless_Rmin (HAHerrmann/FluxSamplingCol0Fum2), a genome-scale metabolic model of Arabidopsis thaliana. It holds 10 reactions and 11 genes.

- 5-Phosphoribosyl 1-pyrophosphate + Adenosine triphosphate => Diphosphate, Pyrophosphate + 5-Phosphoribosyl-ATP + H+, proton in the chloroplast. ATP PR-transferase (EC 2.4.2.17), encoded by ATP-PRT1 [AT1G58080] or ATP-PRT2 [AT1G09795]. Closed in the default model.
- H2O, water + 5-Phosphoribosyl-ATP => Diphosphate, Pyrophosphate + 2 H+, proton + 5-Phosphoribosyl-AMP in the chloroplast. Pr-ATP diphosphatase (EC 3.6.1.31), encoded by AT-IE [AT1G31860]. Closed in the default model.
- 5-Phosphoribosyl-AMP + H2O, water => 1-(5-Phosphoribosyl)-5-[(5-phosphoribosylamino)methylideneamino]imidazole-4-carboxamide in the chloroplast. Pr-AMP cyclohydrolase (EC 3.5.4.19), encoded by AT-IE [AT1G31860]. Closed in the default model.
- 1-(5-Phosphoribosyl)-5-[(5-phosphoribosylamino)methylideneamino]imidazole-4-carboxamide => 5-[(5-phospho-1-deoxyribulos-1-ylamino)methylideneamino]-1-(5-phosphoribosyl)imidazole-4-carboxamide in the chloroplast. P-AICAR-P isomerase (EC 5.3.1.16), encoded by APG10 [AT2G36230]. Closed in the default model.
- 5-[(5-phospho-1-deoxyribulos-1-ylamino)methylideneamino]-1-(5-phosphoribosyl)imidazole-4-carboxamide + Glutamine => Glutamate + 5-Amino-1-(5-Phospho-D-ribosyl)imidazole-4-carboxamide + Erythro-1-imidazol-4-glycerol 3-phosphate in the chloroplast. ImGP synthase (EC 2.4.2.-, 4.1.3.-), encoded by AT-HF [AT4G26900]. Closed in the default model.
- Erythro-1-imidazol-4-glycerol 3-phosphate => H2O, water + Imidazole acetol-phosphate in the chloroplast. ImGP dehydratase (EC 4.2.1.19), encoded by IGPD [AT3G22425] or HISN5B [AT4G14910]. Closed in the default model.
- Histidinol phosphate + H2O, water => Orthophosphate + Histidinol in the chloroplast. Hisol-P phosphatase (EC 3.1.3.15), encoded by IMPL2 [AT4G39120]. Closed in the default model.
- Nicotinamide adenine dinucleotide + Histidinol => 2 H+, proton + Nicotinamide adenine dinucleotide - reduced + Histidinal in the chloroplast. Hisol-P dehydrogenase (EC 1.1.1.23), encoded by HDH [AT5G63890]. Closed in the default model.
- H2O, water + Histidinal + Nicotinamide adenine dinucleotide => Histidine + H+, proton + Nicotinamide adenine dinucleotide - reduced in the chloroplast. Hisal-P dehydrogenase (EC 1.1.1.23), encoded by HDH [AT5G63890]. Closed in the default model.
- Glutamate + Imidazole acetol-phosphate => Histidinol phosphate + alpha-Ketoglutarate, 2-Oxoglutarate in the chloroplast. Hisol-P transaminase (EC 2.6.1.9), encoded by HPA1 [AT5G10330] or HISN6B [AT1G71920]. Closed in the default model.

Genes: ATP-PRT1, ATP-PRT2, AT-IE, APG10, AT-HF, IGPD, HISN5B, HPA1, HISN6B, IMPL2, HDH